One subsystem of Enterococcus faecalis (RamanLab/Metabolic-Modelling-of-the-ISS-Microbiome), a genome-scale metabolic model of Enterococcus faecalis: 15 reactions and 9 genes.
The model file names no subsystems; reactions are grouped by the subsystem or pathway that their identifiers have in BiGG, VMH, KEGG or MetaCyc, so a group may be only a fragment of its pathway.

- 2-Oxoglutarate + L-Tyrosine ⇌ L-Glutamate + p-hydroxyphenylpyruvate in the cytosol. L-Tyrosine:2-oxoglutarate aminotransferase (EC 2.6.1.57, 2.6.1.9, 2.6.1.1, 2.6.1.5), encoded by EA81_RS02290 and EA81_RS13030 and EA81_RS08355.
- Chorismate ⇌ Isochorismate in the cytosol. Chorismate hydroxymutase (EC 5.4.99.6, 5.4.4.2), encoded by EA81_RS00785 or EA81_RS00785.
- 2-Oxoglutarate + H+ + Isochorismate → CO2 + 2-Succinyl-5-enolpyruvyl-6-hydroxy-3-cyclohexene-1-carboxylate in the cytosol. 2-succinyl-5-enolpyruvyl-6-hydroxy-3-cyclohexene-1-carboxylate synthase (EC 2.2.1.9), encoded by EA81_RS00790.
- 2-Succinyl-5-enolpyruvyl-6-hydroxy-3-cyclohexene-1-carboxylate → Pyruvate + SHCHC in the cytosol. 2-succinyl-6-hydroxy-2,4-cyclohexadiene-1-carboxylate synthase (EC 4.2.99.20), encoded by EA81_RS00795.
- SHCHC → H2O + Succinylbenzoate in the cytosol. (1R,6R)-6-hydroxy-2-succinylcyclohexa-2,4-diene-1-carboxylate hydrolyase (2-succinylbenzoate-forming) (EC 4.2.1.113), encoded by EA81_RS00800.
- ATP + CoA + Succinylbenzoate → PPi + AMP + H+ + Succinylbenzoyl-CoA in the cytosol. O-Succinylbenzoate:CoA ligase (AMP-forming) (EC 6.2.1.26), encoded by EA81_RS00780.
- Succinylbenzoyl-CoA → CoA + 1-4-Dihydroxy-2-naphthoate in the cytosol. O-Succinylbenzoyl-CoA 1,4-dihydroxy-2-naphthoate-lyase (EC 4.1.3.36), encoded by EA81_RS00775.
- H+ + Succinylbenzoyl-CoA → H2O + 1,4-Dihydroxy-2-naphthoyl-CoA in the cytosol. 4-(2-carboxyphenyl)-4-oxobutanoyl-CoA dehydratase (cyclizing) (EC 4.1.3.36), encoded by EA81_RS00775.
- 2-Octaprenyl-6-methoxy-1,4-benzoquinone + S-Adenosyl-L-methionine → H+ + S-Adenosyl-homocysteine + 2-Octaprenyl-3-methyl-6-methoxy-1,4-benzoquinone in the cytosol. rxn03397_c0 (EC 2.1.1.201), no gene assigned.
- NADPH + 2-Octaprenyl-3-methyl-6-methoxy-1,4-benzoquinone + H+ + O2 → 2-Octaprenyl-3-methyl-5-hydroxy-6-methoxy-1,4-benzoquinone + H2O + NADP in the cytosol. 2-Octaprenyl-3-methyl-6-methoxy-1,4-benzoquinone ,NADPH2:oxygen oxidoreductase (EC 1.14.13.-), no gene assigned.
- 2-Octaprenyl-3-methyl-5-hydroxy-6-methoxy-1,4-benzoquinone + S-Adenosyl-L-methionine → S-Adenosyl-homocysteine + Ubiquinone-8 + H+ in the cytosol. 3-demethylubiquinone-9 3-o-methyltransferase (EC 2.1.1.64), no gene assigned.
- S-Adenosyl-L-methionine + 2-Octaprenyl-6-hydroxyphenol → S-Adenosyl-homocysteine + 2-Octaprenyl-6-methoxyphenol + H+ in the cytosol. S-adenosyl-L-methionine:3-(all-trans-octaprenyl)benzene-1,2-diol 2-O-methyltransferase (EC 2.1.1.222), no gene assigned.
- Chorismate → Pyruvate + 4-Hydroxybenzoate in the cytosol. chorismate pyruvate-lyase (4-hydroxybenzoate-forming) (EC 4.1.3.40), no gene assigned.
- 4-Hydroxybenzoate + Farnesylfarnesylgeraniol → 3-Octaprenyl-4-hydroxybenzoate + PPi + H+ in the cytosol. all-trans-octaprenyl-diphosphate:4-hydroxybenzoate 3-octaprenyltransferase (EC 2.5.1.-, 2.5.1.39), no gene assigned.
- H+ + 3-Octaprenyl-4-hydroxybenzoate → CO2 + 2-Octaprenylphenol in the cytosol. 3-octaprenyl-4-hydroxybenzoate carboxy-lyase (EC 4.1.1.-), no gene assigned.

Subsystem: Ubiquinone and other terpenoid-quinone biosynthesis